One subsystem of PV4_base (Unsaif/metabolic_modelling_advancements), a genome-scale metabolic model of an organism or community that the file does not name: 154 reactions and 54 genes.
The model file names no subsystems; reactions are grouped by the subsystem or pathway that their identifiers have in BiGG, VMH, KEGG or MetaCyc, so a group may be only a fragment of its pathway.

1. 1,2 diacylglycerol transport via flipping (periplasm to cytoplasm, n-C16:1)
   1,2-Diacyl-sn-glycerol (dihexadec-9-enoyl, n-C16:1) [periplasm] -> 1,2-Diacyl-sn-glycerol (dihexadec-9-enoyl, n-C16:1) [cytosol]

2. 2-Acyl-sn-glycero-3-phosphatidate (n-C12:0) transporter via facilitated diffusion (periplasm)
   2-dodecanoyl-sn-glycerol 3-phosphate [periplasm] -> 2-dodecanoyl-sn-glycerol 3-phosphate [cytosol]

3. 2-Acyl-sn-glycero-3-phosphatidate (n-C14:0) transporter via facilitated diffusion (periplasm)
   2-tetradecanoyl-sn-glycerol 3-phosphate [periplasm] -> 2-tetradecanoyl-sn-glycerol 3-phosphate [cytosol]

4. 2-Acyl-sn-glycero-3-phosphatidate (n-C14:1) transporter via facilitated diffusion (periplasm)
   2-tetradec-7-enoyl-sn-glycerol 3-phosphate [periplasm] -> 2-tetradec-7-enoyl-sn-glycerol 3-phosphate [cytosol]

5. 2-Acyl-sn-glycero-3-phosphatidate (n-C16:0) transporter via facilitated diffusion (periplasm)
   2-hexadecanoyl-sn-glycerol 3-phosphate [periplasm] -> 2-hexadecanoyl-sn-glycerol 3-phosphate [cytosol]

6. 2-Acyl-sn-glycero-3-phosphatidate (n-C16:1) transporter via facilitated diffusion (periplasm)
   2-hexadec-9-enoyl-sn-glycerol 3-phosphate [periplasm] -> 2-hexadec-9-enoyl-sn-glycerol 3-phosphate [cytosol]

7. 2-Acyl-sn-glycero-3-phosphatidate (n-C18:0) transporter via facilitated diffusion (periplasm)
   2-octadecanoyl-sn-glycerol 3-phosphate [periplasm] -> 2-octadecanoyl-sn-glycerol 3-phosphate [cytosol]

8. 2-Acyl-sn-glycero-3-phosphatidate (n-C18:1) transporter via facilitated diffusion (periplasm)
   2-octadec-11-enoyl-sn-glycerol 3-phosphate [periplasm] -> 2-octadec-11-enoyl-sn-glycerol 3-phosphate [cytosol]

9. 2-Acyl-sn-glycero-3-phosphoethanolamine (n-C12:0) transporter via facilitated diffusion (periplasm)
   2-Acyl-sn-glycero-3-phosphoethanolamine (n-C12:0) [periplasm] -> 2-Acyl-sn-glycero-3-phosphoethanolamine (n-C12:0) [cytosol]

10. 2-Acyl-sn-glycero-3-phosphoethanolamine (n-C14:0) transporter via facilitated diffusion (periplasm)
   2-Acyl-sn-glycero-3-phosphoethanolamine (n-C14:0) [periplasm] -> 2-Acyl-sn-glycero-3-phosphoethanolamine (n-C14:0) [cytosol]

11. 2-Acyl-sn-glycero-3-phosphoethanolamine (n-C14:1) transporter via facilitated diffusion (periplasm)
   2-Acyl-sn-glycero-3-phosphoethanolamine (n-C14:1) [periplasm] -> 2-Acyl-sn-glycero-3-phosphoethanolamine (n-C14:1) [cytosol]

12. 2-Acyl-sn-glycero-3-phosphoethanolamine (n-C16:0) transporter via facilitated diffusion (periplasm)
   2-Acyl-sn-glycero-3-phosphoethanolamine (n-C16:0) [periplasm] -> 2-Acyl-sn-glycero-3-phosphoethanolamine (n-C16:0) [cytosol]

13. 2-Acyl-sn-glycero-3-phosphoethanolamine (n-C16:1) transporter via facilitated diffusion (periplasm)
   2-Acyl-sn-glycero-3-phosphoethanolamine (n-C16:1) [periplasm] -> 2-Acyl-sn-glycero-3-phosphoethanolamine (n-C16:1) [cytosol]

14. 2-Acyl-sn-glycero-3-phosphoethanolamine (n-C18:0) transporter via facilitated diffusion (periplasm)
   2-Acyl-sn-glycero-3-phosphoethanolamine (n-C18:0) [periplasm] -> 2-Acyl-sn-glycero-3-phosphoethanolamine (n-C18:0) [cytosol]

15. 2-Acyl-sn-glycero-3-phosphoethanolamine (n-C18:1) transporter via facilitated diffusion (periplasm)
   2-Acyl-sn-glycero-3-phosphoethanolamine (n-C18:1) [periplasm] -> 2-Acyl-sn-glycero-3-phosphoethanolamine (n-C18:1) [cytosol]

16. 2-Acyl-sn-glycero-3-phosphoglycerol (n-C12:0) transporter via facilitated diffusion (periplasm)
   2-Acyl-sn-glycero-3-phosphoglycerol (n-C12:0) [periplasm] -> 2-Acyl-sn-glycero-3-phosphoglycerol (n-C12:0) [cytosol]

17. 2-Acyl-sn-glycero-3-phosphoglycerol (n-C14:0) transporter via facilitated diffusion (periplasm)
   2-Acyl-sn-glycero-3-phosphoglycerol (n-C14:0) [periplasm] -> 2-Acyl-sn-glycero-3-phosphoglycerol (n-C14:0) [cytosol]

18. 2-Acyl-sn-glycero-3-phosphoglycerol (n-C14:1) transporter via facilitated diffusion (periplasm)
   2-Acyl-sn-glycero-3-phosphoglycerol (n-C14:1) [periplasm] -> 2-Acyl-sn-glycero-3-phosphoglycerol (n-C14:1) [cytosol]

19. 2-Acyl-sn-glycero-3-phosphoglycerol (n-C16:0) transporter via facilitated diffusion (periplasm)
   2-Acyl-sn-glycero-3-phosphoglycerol (n-C16:0) [periplasm] -> 2-Acyl-sn-glycero-3-phosphoglycerol (n-C16:0) [cytosol]

20. 2-Acyl-sn-glycero-3-phosphoglycerol (n-C16:1) transporter via facilitated diffusion (periplasm)
   2-Acyl-sn-glycero-3-phosphoglycerol (n-C16:1) [periplasm] -> 2-Acyl-sn-glycero-3-phosphoglycerol (n-C16:1) [cytosol]

21. 2-Acyl-sn-glycero-3-phosphoglycerol (n-C18:0) transporter via facilitated diffusion (periplasm)
   2-Acyl-sn-glycero-3-phosphoglycerol (n-C18:0) [periplasm] -> 2-Acyl-sn-glycero-3-phosphoglycerol (n-C18:0) [cytosol]

22. 2-Acyl-sn-glycero-3-phosphoglycerol (n-C18:1) transporter via facilitated diffusion (periplasm)
   2-Acyl-sn-glycero-3-phosphoglycerol (n-C18:1) [periplasm] -> 2-Acyl-sn-glycero-3-phosphoglycerol (n-C18:1) [cytosol]

23. D Glycerate 2 phosphate phosphate antiporter periplasm
   Phosphate [cytosol] + D-Glycerate 2-phosphate [periplasm] -> D-Glycerate 2-phosphate [cytosol] + Phosphate [periplasm]

24. 3,4DHBZ1t LPAREN pp RPAREN
   H+ [periplasm] + 3,4-Dihydroxybenzoate [periplasm] <-> H+ [cytosol] + 3,4-Dihydroxybenzoate [cytosol]

25. H+/Isovalerate symport (periplasm)
   H+ [periplasm] + 3-Methylbutanoic acid [periplasm] -> H+ [cytosol] + 3-Methylbutanoic acid [cytosol]
   Genes: WP_011866168.1

26. Na+/Isovalerate symport (periplasm)
   Sodium [periplasm] + 3-Methylbutanoic acid [periplasm] -> Sodium [cytosol] + 3-Methylbutanoic acid [cytosol]
   Genes: WP_011866168.1

27. 3OXOADPt LPAREN pp RPAREN
   H+ [periplasm] + 3-Oxoadipate [periplasm] <-> H+ [cytosol] + 3-Oxoadipate [cytosol]

28. 3 Phospho D glycerate phosphate antiporter periplasm
   Phosphate [cytosol] + 3-Phospho-D-glycerate [periplasm] -> 3-Phospho-D-glycerate [cytosol] + Phosphate [periplasm]

29. 4 hydroxyphenylacetate transport in via proton symport periplasm
   H+ [periplasm] + 4-Hydroxyphenylacetate [periplasm] -> H+ [cytosol] + 4-Hydroxyphenylacetate [cytosol]
   Genes: WP_011865972.1

30. 4-hydroxy-L-threonine transport
   H+ [periplasm] + 4-Hydroxy-L-threonine [periplasm] <-> 4-Hydroxy-L-threonine [cytosol] + H+ [cytosol]

31. 5-Methylthio-D-ribose transport via proton symport (periplasm)
   5-Methylthio-D-ribose [cytosol] + H+ [cytosol] -> 5-Methylthio-D-ribose [periplasm] + H+ [periplasm]

32. Acetoacetate transport via proton symport  (periplasm)
   Acetoacetate [periplasm] + H+ [periplasm] <-> Acetoacetate [cytosol] + H+ [cytosol]
   Genes: WP_011866884.1

33. Acetaldehyde reversible transport (periplasm)
   Acetaldehyde [periplasm] <-> Acetaldehyde [cytosol]
   Genes: none (spontaneous)

34. N-Acetyl-D-glucosamine transport via PEP:Pyr PTS  (periplasm)
   Phosphoenolpyruvate [cytosol] + N-Acetyl-D-glucosamine [periplasm] -> N-Acetyl-D-glucosamine 6-phosphate [cytosol] + Pyruvate [cytosol]
   Genes: (WP_011865662.1 and WP_011865664.1 and WP_011866438.1) or (WP_011865662.1 and WP_011865663.1 and WP_011865664.1 and WP_011866438.1)

35. Pyruvate reversible transport via proton symport (periplasm)
   H+ [periplasm] + Pyruvate [periplasm] <-> H+ [cytosol] + Pyruvate [cytosol]
   Genes: WP_011866168.1

36. Cisaconitate transport periplasm
   Cis-Aconitate [periplasm] -> Cis-Aconitate [cytosol]

37. O-Acetyl-L-serine export via facilitated transport
   O-Acetyl-L-serine [cytosol] -> O-Acetyl-L-serine [periplasm]
   Genes: WP_011865483.1 or WP_011866905.1

38. Acetate reversible transport via proton symport (periplasm)
   Acetate [periplasm] + H+ [periplasm] <-> Acetate [cytosol] + H+ [cytosol]
   Genes: WP_011866168.1

39. Na+/Acetate symport (periplasm)
   Acetate [periplasm] + Sodium [periplasm] <-> Acetate [cytosol] + Sodium [cytosol]
   Genes: WP_011866168.1

40. Adenine transport via proton symport (reversible) (periplasm)
   Adenine [periplasm] + H+ [periplasm] <-> Adenine [cytosol] + H+ [cytosol]
   Genes: WP_011866646.1

41. L-alanine transport in via proton symport (periplasm)
   L-Alanine [periplasm] + H+ [periplasm] -> L-Alanine [cytosol] + H+ [cytosol]

42. Arsenite transporter via sodium antiport (periplasm)
   Arsenite [cytosol] + Sodium [periplasm] -> Sodium [cytosol] + Arsenite [periplasm]
   Genes: WP_011864224.1

43. L-aspartate transport in via proton symport (periplasm)
   L-Aspartate [periplasm] + H+ [periplasm] -> L-Aspartate [cytosol] + H+ [cytosol]
   Genes: WP_041406394.1

44. Butyrate transport via proton symport, reversible (periplasm)
   Butyrate (n-C4:0) [periplasm] + H+ [periplasm] <-> Butyrate (n-C4:0) [cytosol] + H+ [cytosol]
   Genes: WP_011866168.1 or WP_011866884.1

45. Butyrate transport via sodium symport (periplasm)
   Butyrate (n-C4:0) [periplasm] + Sodium [periplasm] -> Butyrate (n-C4:0) [cytosol] + Sodium [cytosol]
   Genes: WP_011866168.1

46. Chitobiose transport via PEP:Pyr PTS (periplasm)
   Phosphoenolpyruvate [cytosol] + N,N'-diacetylchitobiose [periplasm] -> Diacetylchitobiose-6-phosphate [cytosol] + Pyruvate [cytosol]
   Genes: WP_011865663.1

47. CO2 transporter via diffusion (periplasm)
   CO2 [periplasm] <-> CO2 [cytosol]
   Genes: none (spontaneous)

48. L-carnitine outward transport (H+ antiport)
   L-Carnitine [periplasm] + H+ [periplasm] <-> L-Carnitine [cytosol] + H+ [cytosol]

49. Carnitine/butyrobetaine antiporter (periplasm)
   Gamma-butyrobetaine [cytosol] + L-Carnitine [periplasm] -> L-Carnitine [cytosol] + Gamma-butyrobetaine [periplasm]
   Genes: WP_011866473.1

50. L-cysteine export via ABC system (cytoplasm to periplasm), EC 3.6.3.21
   ATP [cytosol] + L-Cysteine [cytosol] + H2O [cytosol] -> ADP [cytosol] + H+ [cytosol] + Phosphate [cytosol] + L-Cysteine [periplasm]
   Genes: WP_011864419.1 and WP_011864420.1

51. L-cysteine export via facilitated transport
   L-Cysteine [cytosol] -> L-Cysteine [periplasm]
   Genes: WP_011865483.1 or WP_011866905.1

52. D-arabinose transport via proton symport (periplasm)
   H+ [periplasm] + D Arabinose [periplasm] -> H+ [cytosol] + D Arabinose [cytosol]
   Genes: WP_011864729.1

53. Dihydroxyacetone transport via facilitated diffusion (periplasm)
   Dihydroxyacetone [periplasm] <-> Dihydroxyacetone [cytosol]

54. Deoxy D ribose transport via proton symport periplasm
   H+ [periplasm] + Deoxyribose [periplasm] <-> H+ [cytosol] + Deoxyribose [cytosol]

55. Ethanol reversible transport via diffusion (periplasm)
   Ethanol [periplasm] <-> Ethanol [cytosol]
   Genes: none (spontaneous)

56. Fatty-acid--CoA ligase (isobutanoate transport via vectoral Co-A coupling)
   ATP [cytosol] + Coenzyme A [cytosol] + H+ [periplasm] + Isobutyrate [periplasm] -> AMP [cytosol] + H+ [cytosol] + Diphosphate [cytosol] + Isobutyryl-CoA [cytosol]

57. Formaldehyde transport via diffusion (periplasm)
   Formaldehyde [periplasm] <-> Formaldehyde [cytosol]
   Genes: none (spontaneous)

58. Iron (II) transport via ABC system (GTP) (periplasm)
   GTP [cytosol] + H2O [cytosol] + Fe2+ [periplasm] -> Fe2+ [cytosol] + GDP [cytosol] + H+ [cytosol] + Phosphate [cytosol]
   Genes: WP_011864373.1

59. Iron (III) transport via ABC system (GTP) (periplasm)
   GTP [cytosol] + H2O [cytosol] + Fe3+ [periplasm] -> Fe3+ [cytosol] + GDP [cytosol] + H+ [cytosol] + Phosphate [cytosol]
   Genes: WP_011864373.1

60. Enterochelin transport2 via ABC system periplasm
   ATP [cytosol] + Enterochelin [cytosol] + H2O [cytosol] -> ADP [cytosol] + H+ [cytosol] + Phosphate [cytosol] + Enterochelin [periplasm]
   Genes: WP_011864118.1

61. Formamide transport
   Formamide [cytosol] <-> Formamide [periplasm]

62. Sn-glycerol-3-phosphocholine transport via ABC system (periplasm)
   ATP [cytosol] + H2O [cytosol] + Sn-Glycero-3-phosphocholine [periplasm] -> ADP [cytosol] + Sn-Glycero-3-phosphocholine [cytosol] + H+ [cytosol] + Phosphate [cytosol]

63. Sn-glycerol-3-phosphoethanolamine transport via ABC system (periplasm)
   ATP [cytosol] + H2O [cytosol] + Sn-Glycero-3-phospho-1-inositol [periplasm] -> ADP [cytosol] + Sn-Glycero-3-phospho-1-inositol [cytosol] + H+ [cytosol] + Phosphate [cytosol]

64. Sn-glycerol-3-phosphoserine transport via ABC system (periplasm)
   ATP [cytosol] + H2O [cytosol] + Glycerophosphoserine [periplasm] -> ADP [cytosol] + Glycerophosphoserine [cytosol] + H+ [cytosol] + Phosphate [cytosol]

65. D-galactose transport in via proton symport (periplasm)
   D-Galactose [periplasm] + H+ [periplasm] -> D-Galactose [cytosol] + H+ [cytosol]
   Genes: WP_011866478.1

66. D-gluconate transport via proton symport, reversible (periplasm)
   D-Gluconate [periplasm] + H+ [periplasm] <-> D-Gluconate [cytosol] + H+ [cytosol]
   Genes: WP_011866330.1

67. D-glucose transport via PEP:Pyr PTS (periplasm)
   Phosphoenolpyruvate [cytosol] + D-Glucose [periplasm] -> D-Glucose 6-phosphate [cytosol] + Pyruvate [cytosol]
   Genes: (WP_011865662.1 and WP_011865664.1) or (WP_011865662.1 and WP_011865664.1 and WP_011866438.1) or (WP_011865662.1 and WP_011865663.1 and WP_011865664.1 and WP_011866438.1)

68. D-glucose transport in via proton symport (periplasm)
   D-Glucose [periplasm] + H+ [periplasm] -> D-Glucose [cytosol] + H+ [cytosol]
   Genes: WP_011866478.1

69. L-glutamate transport via proton symport, reversible (periplasm)
   L-Glutamate [periplasm] + H+ [periplasm] <-> L-Glutamate [cytosol] + H+ [cytosol]
   Genes: WP_041406394.1

70. Na+/glutamate symport (periplasm)
   L-Glutamate [periplasm] + Sodium [periplasm] -> L-Glutamate [cytosol] + Sodium [cytosol]
   Genes: WP_011863912.1

71. Glycine betaine transport via proton symport (periplasm)
   Glycine betaine [periplasm] + H+ [periplasm] -> Glycine betaine [cytosol] + H+ [cytosol]

72. Sn-Glycerol 2-phosphate transport via ABC system (periplasm)
   ATP [cytosol] + H2O [cytosol] + Glycerol 2-phosphate [periplasm] -> ADP [cytosol] + Glycerol 2-phosphate [cytosol] + H+ [cytosol] + Phosphate [cytosol]

73. Glycerol transport via channel (periplasm)
   Glycerol [cytosol] <-> Glycerol [periplasm]
   Genes: none (spontaneous)

74. Glycine transport in via sodium symport (periplasm)
   Glycine [periplasm] + Sodium [periplasm] -> Glycine [cytosol] + Sodium [cytosol]

75. Glutathione export via ABC system (cytoplasm to periplasm)
   ATP [cytosol] + Reduced glutathione [cytosol] + H2O [cytosol] -> ADP [cytosol] + H+ [cytosol] + Phosphate [cytosol] + Reduced glutathione [periplasm]
   Genes: WP_011864419.1 and WP_011864420.1

76. H2O transport via diffusion (periplasm)
   H2O [periplasm] <-> H2O [cytosol]
   Genes: none (spontaneous)

77. H2s transport (periplasm)
   Hydrogen sulfide [cytosol] -> Hydrogen sulfide [periplasm]
   Genes: none (spontaneous)

78. Hexanoate transport via proton symport, reversible (periplasm)
   H+ [periplasm] + Hexanoate (n-C6:0) [periplasm] <-> H+ [cytosol] + Hexanoate (n-C6:0) [cytosol]
   Genes: WP_011866884.1

79. L-homoserineserine efflux via proton symport
   L-Homoserine [cytosol] + H+ [periplasm] -> H+ [cytosol] + L-Homoserine [periplasm]
   Genes: WP_011865954.1 or WP_011867545.1

80. ICITt kt
   H+ [periplasm] + Isocitrate [periplasm] <-> H+ [cytosol] + Isocitrate [cytosol]

81. L-isoleucine transport via ABC system (periplasm)
   ATP [cytosol] + H2O [cytosol] + L-Isoleucine [periplasm] -> ADP [cytosol] + H+ [cytosol] + L-Isoleucine [cytosol] + Phosphate [cytosol]
   Genes: WP_011866403.1 and WP_011866404.1 and WP_011866405.1 and WP_011866406.1 and WP_011866408.1

82. L-isoleucine reversible transport via proton symport (periplasm)
   H+ [periplasm] + L-Isoleucine [periplasm] <-> H+ [cytosol] + L-Isoleucine [cytosol]
   Genes: WP_011864575.1

83. Na+/myo-inositol symporter (periplasm)
   Myo-Inositol [periplasm] + Sodium [periplasm] -> Myo-Inositol [cytosol] + Sodium [cytosol]
   Genes: WP_011867066.1

84. KDO(2)-lipid IV A transport via ABC system (periplasm)
   ATP [cytosol] + H2O [cytosol] + KDO(2)-lipid IV(A) [cytosol] -> ADP [cytosol] + H+ [cytosol] + Phosphate [cytosol] + KDO(2)-lipid IV(A) [periplasm]
   Genes: WP_011865437.1 or WP_011866883.1

85. L-alanyl-D-glutamate transport in via proton symport (periplasm)
   L-alanine-D-glutamate [periplasm] + H+ [periplasm] -> L-alanine-D-glutamate [cytosol] + H+ [cytosol]
   Genes: WP_011865198.1 or WP_041406349.1

86. L-alanyl-L-glutamate transport in via proton symport (periplasm)
   L-alanine-L-glutamate [periplasm] + H+ [periplasm] -> L-alanine-L-glutamate [cytosol] + H+ [cytosol]
   Genes: WP_011865198.1 or WP_041406349.1

87. L-leucine transport via ABC system (periplasm)
   ATP [cytosol] + H2O [cytosol] + L-Leucine [periplasm] -> ADP [cytosol] + H+ [cytosol] + L-Leucine [cytosol] + Phosphate [cytosol]
   Genes: WP_011866403.1 and WP_011866404.1 and WP_011866405.1 and WP_011866406.1 and WP_011866408.1

88. L-leucine reversible transport via proton symport (periplasm)
   H+ [periplasm] + L-Leucine [periplasm] <-> H+ [cytosol] + L-Leucine [cytosol]
   Genes: WP_011864575.1

89. L-lysine transport out via proton antiport (cytoplasm to periplasm)
   L-Lysine [cytosol] + H+ [periplasm] -> H+ [cytosol] + L-Lysine [periplasm]
   Genes: WP_041406616.1

90. Methanol reversible transport via diffusion (periplasm)
   Methanol [periplasm] <-> Methanol [cytosol]
   Genes: none (spontaneous)

91. Nitrogen exchange, diffusion (periplasm)
   Nitrogen [periplasm] <-> Nitrogen [cytosol]

92. Nicotinic acid transport via proton symport  periplasm
   H+ [periplasm] + Nicotinate [periplasm] -> H+ [cytosol] + Nicotinate [cytosol]

93. NMN permease (periplasm)
   NMN [periplasm] -> NMN [cytosol]
   Genes: WP_011865536.1

94. Oxaloacetate transport via proton symport 2 H  periplasm
   2 H+ [periplasm] + Oxaloacetate [periplasm] -> 2 H+ [cytosol] + Oxaloacetate [cytosol]

95. Phosphatidate transport via ABC system (n-C12:0, periplasm)
   ATP [cytosol] + H2O [cytosol] + 1,2-didodecanoyl-sn-glycerol 3-phosphate [cytosol] -> ADP [cytosol] + H+ [cytosol] + Phosphate [cytosol] + 1,2-didodecanoyl-sn-glycerol 3-phosphate [periplasm]
   Genes: WP_011865437.1 or WP_011866883.1

96. Phosphatidate transport via ABC system (n-C14:0, periplasm)
   ATP [cytosol] + H2O [cytosol] + 1,2-ditetradecanoyl-sn-glycerol 3-phosphate [cytosol] -> ADP [cytosol] + H+ [cytosol] + Phosphate [cytosol] + 1,2-ditetradecanoyl-sn-glycerol 3-phosphate [periplasm]
   Genes: WP_011865437.1 or WP_011866883.1

97. Phosphatidate transport via ABC system (n-C14:1, periplasm)
   ATP [cytosol] + H2O [cytosol] + 1,2-ditetradec-7-enoyl-sn-glycerol 3-phosphate [cytosol] -> ADP [cytosol] + H+ [cytosol] + Phosphate [cytosol] + 1,2-ditetradec-7-enoyl-sn-glycerol 3-phosphate [periplasm]
   Genes: WP_011865437.1 or WP_011866883.1

98. Phosphatidate transport via ABC system (n-C16:0, periplasm)
   ATP [cytosol] + H2O [cytosol] + 1,2-dihexadecanoyl-sn-glycerol 3-phosphate [cytosol] -> ADP [cytosol] + H+ [cytosol] + Phosphate [cytosol] + 1,2-dihexadecanoyl-sn-glycerol 3-phosphate [periplasm]
   Genes: WP_011865437.1 or WP_011866883.1

99. Phosphatidate transport via ABC system (n-C16:1, periplasm)
   ATP [cytosol] + H2O [cytosol] + 1,2-dihexadec-9-enoyl-sn-glycerol 3-phosphate [cytosol] -> ADP [cytosol] + H+ [cytosol] + Phosphate [cytosol] + 1,2-dihexadec-9-enoyl-sn-glycerol 3-phosphate [periplasm]
   Genes: WP_011865437.1 or WP_011866883.1

100. Phosphatidate transport via ABC system (n-C18:0, periplasm)
   ATP [cytosol] + H2O [cytosol] + 1,2-dioctadecanoyl-sn-glycerol 3-phosphate [cytosol] -> ADP [cytosol] + H+ [cytosol] + Phosphate [cytosol] + 1,2-dioctadecanoyl-sn-glycerol 3-phosphate [periplasm]
   Genes: WP_011865437.1 or WP_011866883.1

101. Phosphatidate transport via ABC system (n-C18:1, periplasm)
   ATP [cytosol] + H2O [cytosol] + 1,2-dioctadec-11-enoyl-sn-glycerol 3-phosphate [cytosol] -> ADP [cytosol] + H+ [cytosol] + Phosphate [cytosol] + 1,2-dioctadec-11-enoyl-sn-glycerol 3-phosphate [periplasm]
   Genes: WP_011865437.1 or WP_011866883.1

102. Phenylacetic acid transport via sodium symport MSF
   Sodium [periplasm] + Phenylacetic acid [periplasm] <-> Sodium [cytosol] + Phenylacetic acid [cytosol]

103. Phosphatidylethanolamine transport via ABC system (n-C12:0, periplasm)
   ATP [cytosol] + H2O [cytosol] + Phosphatidylethanolamine (didodecanoyl, n-C12:0) [cytosol] -> ADP [cytosol] + H+ [cytosol] + Phosphate [cytosol] + Phosphatidylethanolamine (didodecanoyl, n-C12:0) [periplasm]
   Genes: WP_011864118.1 or WP_011865437.1 or WP_011866883.1

104. Phosphatidylethanolamine transport via ABC system (n-C14:0, periplasm)
   ATP [cytosol] + H2O [cytosol] + Phosphatidylethanolamine (ditetradecanoyl, n-C14:0) [cytosol] -> ADP [cytosol] + H+ [cytosol] + Phosphate [cytosol] + Phosphatidylethanolamine (ditetradecanoyl, n-C14:0) [periplasm]
   Genes: WP_011865437.1 or WP_011866883.1

105. Phosphatidylethanolamine transport via ABC system (n-C14:1, periplasm)
   ATP [cytosol] + H2O [cytosol] + Phosphatidylethanolamine (ditetradec-7-enoyl, n-C14:1) [cytosol] -> ADP [cytosol] + H+ [cytosol] + Phosphate [cytosol] + Phosphatidylethanolamine (ditetradec-7-enoyl, n-C14:1) [periplasm]
   Genes: WP_011865437.1 or WP_011866883.1

106. Phosphatidylethanolamine transport via ABC system (n-C16:0, periplasm)
   ATP [cytosol] + H2O [cytosol] + Phosphatidylethanolamine (dihexadecanoyl, n-C16:0) [cytosol] -> ADP [cytosol] + H+ [cytosol] + Phosphate [cytosol] + Phosphatidylethanolamine (dihexadecanoyl, n-C16:0) [periplasm]
   Genes: WP_011864118.1 or WP_011865437.1 or WP_011866883.1

107. Phosphatidylethanolamine transport via ABC system (n-C16:1, periplasm)
   ATP [cytosol] + H2O [cytosol] + Phosphatidylethanolamine (dihexadec-9enoyl, n-C16:1) [cytosol] -> ADP [cytosol] + H+ [cytosol] + Phosphate [cytosol] + Phosphatidylethanolamine (dihexadec-9enoyl, n-C16:1) [periplasm]
   Genes: WP_011864118.1 or WP_011865437.1 or WP_011866883.1

108. Phosphatidylethanolamine transport via ABC system (n-C18:0, periplasm)
   ATP [cytosol] + H2O [cytosol] + Phosphatidylethanolamine (dioctadecanoyl, n-C18:0) [cytosol] -> ADP [cytosol] + H+ [cytosol] + Phosphate [cytosol] + Phosphatidylethanolamine (dioctadecanoyl, n-C18:0) [periplasm]
   Genes: WP_011864118.1 or WP_011865437.1 or WP_011866883.1

109. Phosphatidylethanolamine transport via ABC system (n-C18:1, periplasm)
   ATP [cytosol] + H2O [cytosol] + Phosphatidylethanolamine (dioctadec-11-enoyl, n-C18:1) [cytosol] -> ADP [cytosol] + H+ [cytosol] + Phosphate [cytosol] + Phosphatidylethanolamine (dioctadec-11-enoyl, n-C18:1) [periplasm]
   Genes: WP_011864118.1 or WP_011865437.1 or WP_011866883.1

110. Phosphatidylglycerol transport via ABC system (n-C12:0, periplasm)
   ATP [cytosol] + H2O [cytosol] + Phosphatidylglycerol (didodecanoyl, n-C12:0) [cytosol] -> ADP [cytosol] + H+ [cytosol] + Phosphate [cytosol] + Phosphatidylglycerol (didodecanoyl, n-C12:0) [periplasm]
   Genes: WP_011865437.1 or WP_011866883.1

111. Phosphatidylglycerol transport via ABC system (n-C14:0, periplasm)
   ATP [cytosol] + H2O [cytosol] + Phosphatidylglycerol (ditetradecanoyl, n-C14:0) [cytosol] -> ADP [cytosol] + H+ [cytosol] + Phosphate [cytosol] + Phosphatidylglycerol (ditetradecanoyl, n-C14:0) [periplasm]
   Genes: WP_011865437.1 or WP_011866883.1

112. Phosphatidylglycerol transport via ABC system (n-C14:1, periplasm)
   ATP [cytosol] + H2O [cytosol] + Phosphatidylglycerol (ditetradec-7-enoyl, n-C14:1) [cytosol] -> ADP [cytosol] + H+ [cytosol] + Phosphate [cytosol] + Phosphatidylglycerol (ditetradec-7-enoyl, n-C14:1) [periplasm]
   Genes: WP_011865437.1 or WP_011866883.1

113. Phosphatidylglycerol transport via ABC system (n-C16:0, periplasm)
   ATP [cytosol] + H2O [cytosol] + Phosphatidylglycerol (dihexadecanoyl, n-C16:0) [cytosol] -> ADP [cytosol] + H+ [cytosol] + Phosphate [cytosol] + Phosphatidylglycerol (dihexadecanoyl, n-C16:0) [periplasm]
   Genes: WP_011865437.1 or WP_011866883.1

114. Phosphatidylglycerol transport via ABC system (n-C16:1, periplasm)
   ATP [cytosol] + H2O [cytosol] + Phosphatidylglycerol (dihexadec-9-enoyl, n-C16:1) [cytosol] -> ADP [cytosol] + H+ [cytosol] + Phosphate [cytosol] + Phosphatidylglycerol (dihexadec-9-enoyl, n-C16:1) [periplasm]
   Genes: WP_011865437.1 or WP_011866883.1

115. Phosphatidylglycerol transport via ABC system (n-C18:0, periplasm)
   ATP [cytosol] + H2O [cytosol] + Phosphatidylglycerol (dioctadecanoyl, n-C18:0) [cytosol] -> ADP [cytosol] + H+ [cytosol] + Phosphate [cytosol] + Phosphatidylglycerol (dioctadecanoyl, n-C18:0) [periplasm]
   Genes: WP_011865437.1 or WP_011866883.1

116. Phosphatidylglycerol transport via ABC system (n-C18:1, periplasm)
   ATP [cytosol] + H2O [cytosol] + Phosphatidylglycerol (dioctadec-11-enoyl, n-C18:1) [cytosol] -> ADP [cytosol] + H+ [cytosol] + Phosphate [cytosol] + Phosphatidylglycerol (dioctadec-11-enoyl, n-C18:1) [periplasm]
   Genes: WP_011865437.1 or WP_011866883.1

117. Phosphatidylglycerophosphate transport via ABC system (n-C12:0, periplasm)
   ATP [cytosol] + H2O [cytosol] + Phosphatidylglycerophosphate (didodecanoyl, n-C12:0) [cytosol] -> ADP [cytosol] + H+ [cytosol] + Phosphate [cytosol] + Phosphatidylglycerophosphate (didodecanoyl, n-C12:0) [periplasm]
   Genes: WP_011864118.1 or WP_011865437.1 or WP_011866883.1

118. Phosphatidylglycerophosphate transport via ABC system (n-C14:0, periplasm)
   ATP [cytosol] + H2O [cytosol] + Phosphatidylglycerophosphate (ditetradecanoyl, n-C14:0) [cytosol] -> ADP [cytosol] + H+ [cytosol] + Phosphate [cytosol] + Phosphatidylglycerophosphate (ditetradecanoyl, n-C14:0) [periplasm]
   Genes: WP_011865437.1 or WP_011866883.1

119. Phosphatidylglycerophosphate transport via ABC system (n-C14:1, periplasm)
   ATP [cytosol] + H2O [cytosol] + Phosphatidylglycerophosphate (ditetradec-7-enoyl, n-C14:1) [cytosol] -> ADP [cytosol] + H+ [cytosol] + Phosphate [cytosol] + Phosphatidylglycerophosphate (ditetradec-7-enoyl, n-C14:1) [periplasm]
   Genes: WP_011865437.1 or WP_011866883.1

120. Phosphatidylglycerophosphate transport via ABC system (n-C16:0, periplasm)
   ATP [cytosol] + H2O [cytosol] + Phosphatidylglycerophosphate (dihexadecanoyl, n-C16:0) [cytosol] -> ADP [cytosol] + H+ [cytosol] + Phosphate [cytosol] + Phosphatidylglycerophosphate (dihexadecanoyl, n-C16:0) [periplasm]
   Genes: WP_011864118.1 or WP_011865437.1 or WP_011866883.1

121. Phosphatidylglycerophosphate transport via ABC system (n-C16:1, periplasm)
   ATP [cytosol] + H2O [cytosol] + Phosphatidylglycerophosphate (dihexadec-9-enoyl, n-C16:1) [cytosol] -> ADP [cytosol] + H+ [cytosol] + Phosphate [cytosol] + Phosphatidylglycerophosphate (dihexadec-9-enoyl, n-C16:1) [periplasm]
   Genes: WP_011864118.1 or WP_011865437.1 or WP_011866883.1

122. Phosphatidylglycerophosphate transport via ABC system (n-C18:0, periplasm)
   ATP [cytosol] + H2O [cytosol] + Phosphatidylglycerophosphate (dioctadecanoyl, n-C18:0) [cytosol] -> ADP [cytosol] + H+ [cytosol] + Phosphate [cytosol] + Phosphatidylglycerophosphate (dioctadecanoyl, n-C18:0) [periplasm]
   Genes: WP_011864118.1 or WP_011865437.1 or WP_011866883.1

123. Phosphatidylglycerophosphate transport via ABC system (n-C18:1, periplasm)
   ATP [cytosol] + H2O [cytosol] + Phosphatidylglycerophosphate (dioctadec-11-enoyl, n-C18:1) [cytosol] -> ADP [cytosol] + H+ [cytosol] + Phosphate [cytosol] + Phosphatidylglycerophosphate (dioctadec-11-enoyl, n-C18:1) [periplasm]
   Genes: WP_011864118.1 or WP_011865437.1 or WP_011866883.1

124. H+/Propionate symporter (periplasm)
   H+ [periplasm] + Propionate (n-C3:0) [periplasm] -> H+ [cytosol] + Propionate (n-C3:0) [cytosol]
   Genes: WP_011866168.1

125. Na+/Propionate symporter (periplasm)
   Sodium [periplasm] + Propionate (n-C3:0) [periplasm] -> Sodium [cytosol] + Propionate (n-C3:0) [cytosol]
   Genes: WP_011866168.1 or WP_011866232.1

126. 3-phenylpropionate transport via proton symport, reversible (periplasm)
   H+ [periplasm] + Phenylpropanoate [periplasm] <-> H+ [cytosol] + Phenylpropanoate [cytosol]
   Genes: WP_011866212.1

127. L-Prolinylglycine (Pro-Gly) transport via ABC system (periplasm)
   ATP [cytosol] + H2O [cytosol] + L-Prolinylglycine [periplasm] -> ADP [cytosol] + H+ [cytosol] + Phosphate [cytosol] + L-Prolinylglycine [cytosol]

128. Na+/Proline-L symporter (periplasm)
   Sodium [periplasm] + L-Proline [periplasm] -> Sodium [cytosol] + L-Proline [cytosol]
   Genes: WP_011866232.1

129. Putrescine transport via ABC system (periplasm), EC 3.6.3.31
   ATP [cytosol] + H2O [cytosol] + Putrescine [periplasm] -> ADP [cytosol] + H+ [cytosol] + Phosphate [cytosol] + Putrescine [cytosol]
   Genes: WP_011865414.1 or (WP_011864771.1 and WP_011864779.1 and WP_011864780.1 and WP_011864781.1) or (WP_011864778.1 and WP_011864779.1 and WP_011864780.1 and WP_011864781.1)

130. Pyruvate transport via sodium symport
   Sodium [periplasm] + Pyruvate [periplasm] -> Sodium [cytosol] + Pyruvate [cytosol]
   Genes: WP_011866168.1

131. Salmochelin S4 transport via ABC system periplasm
   ATP [cytosol] + H2O [cytosol] + Salmochelin-S4 [cytosol] -> ADP [cytosol] + H+ [cytosol] + Phosphate [cytosol] + Salmochelin-S4 [periplasm]
   Genes: WP_011864118.1

132. L-serine reversible transport via proton symport (periplasm)
   H+ [periplasm] + L-Serine [periplasm] <-> H+ [cytosol] + L-Serine [cytosol]
   Genes: WP_011864545.1

133. L-serine via sodium symport (periplasm)
   Sodium [periplasm] + L-Serine [periplasm] -> Sodium [cytosol] + L-Serine [cytosol]
   Genes: WP_011865257.1

134. D Tartrate facilitated transport periplasm
   D-tartrate [periplasm] <-> D-tartrate [cytosol]

135. Taurine transport via ABC system (periplasm), EC 3.6.3.36
   ATP [cytosol] + H2O [cytosol] + Taurine [periplasm] -> ADP [cytosol] + H+ [cytosol] + Phosphate [cytosol] + Taurine [cytosol]

136. Trehalose transport via PEP:Pyr PTS (periplasm), EC 2.7.1.69
   Phosphoenolpyruvate [cytosol] + Trehalose [periplasm] -> Pyruvate [cytosol] + Alpha,alpha'-Trehalose 6-phosphate [cytosol]

137. L-tryptophan reversible transport via proton symport (periplasm)
   H+ [periplasm] + L-Tryptophan [periplasm] <-> H+ [cytosol] + L-Tryptophan [cytosol]
   Genes: WP_011867326.1

138. L-tyrosine reversible transport via proton symport (periplasm)
   H+ [periplasm] + L-Tyrosine [periplasm] <-> H+ [cytosol] + L-Tyrosine [cytosol]
   Genes: WP_041406728.1

139. Urea transport via facilitate diffusion (periplasm)
   Urea [periplasm] <-> Urea [cytosol]

140. L-valine transport via ABC system (periplasm)
   ATP [cytosol] + H2O [cytosol] + L-Valine [periplasm] -> ADP [cytosol] + H+ [cytosol] + Phosphate [cytosol] + L-Valine [cytosol]
   Genes: WP_011866403.1 and WP_011866404.1 and WP_011866405.1 and WP_011866406.1 and WP_011866408.1

141. L-valine reversible transport via proton symport (periplasm)
   H+ [periplasm] + L-Valine [periplasm] <-> H+ [cytosol] + L-Valine [cytosol]
   Genes: WP_011864575.1

142. D-xylose transport in via proton symport (periplasm)
   H+ [periplasm] + D-Xylose [periplasm] -> H+ [cytosol] + D-Xylose [cytosol]
   Genes: WP_011866478.1

143. Arginine/ornithine antiporter (periplasm)
   Ornithine [cytosol] + L-Arginine [periplasm] <-> L-Arginine [cytosol] + Ornithine [periplasm]
   Genes: WP_011867391.1

144. L-arginine transport out via proton antiport (cytoplasm to periplasm)
   L-Arginine [cytosol] + H+ [periplasm] -> H+ [cytosol] + L-Arginine [periplasm]
   Genes: WP_041406616.1

145. Arsenate reversible transport via symport (periplasm)
   H+ [periplasm] + Arsenate [periplasm] <-> Arsenate [cytosol] + H+ [cytosol]

146. Arsenate transporter via sodium antiport (periplasm)
   Arsenate [cytosol] + Sodium [periplasm] -> Sodium [cytosol] + Arsenate [periplasm]
   Genes: WP_011864224.1

147. D-carnitine outward transport (H+ antiport)
   D-Carnitine [periplasm] + H+ [periplasm] <-> D-Carnitine [cytosol] + H+ [cytosol]

148. L-carnitine/D-carnitine antiporter (periplasm)
   D-Carnitine [cytosol] + L-Carnitine [periplasm] -> L-Carnitine [cytosol] + D-Carnitine [periplasm]
   Genes: WP_011866473.1

149. Formate transport via proton symport (uptake only, periplasm)
   Formate [periplasm] + H+ [periplasm] -> Formate [cytosol] + H+ [cytosol]
   Genes: WP_011866185.1

150. Formate transport via diffusion (cytoplasm to periplasm)
   Formate [cytosol] -> Formate [periplasm]
   Genes: WP_011866185.1

151. Indole transport via proton symport, irreversible (periplasm)
   H+ [cytosol] + Indole [cytosol] -> H+ [periplasm] + Indole [periplasm]
   Genes: WP_011863841.1 or (WP_011863841.1 and WP_011863842.1) or (WP_011863841.1 and WP_011863842.1 and WP_041406334.1)

152. Indole transport via proton symport, reversible (periplasm)
   H+ [periplasm] + Indole [periplasm] <-> H+ [cytosol] + Indole [cytosol]
   Genes: WP_011867326.1

153. L-threonine efflux transport via proton antiport (periplasm)
   L-Threonine [cytosol] + H+ [periplasm] -> H+ [cytosol] + L-Threonine [periplasm]
   Genes: WP_011865261.1

154. L-threonine  via sodium symport (periplasm)
   Sodium [periplasm] + L-Threonine [periplasm] -> Sodium [cytosol] + L-Threonine [cytosol]
   Genes: WP_011865257.1

Subsystem: Transport, Inner Membrane